Glycerophospholipid metabolism in Roseburia faecis (metagenomic species pangenome msp_0015)
Subsystem of Gut microbiome atlas model msp_0015, a genome-scale metabolic model of Roseburia faecis (metagenomic species pangenome msp_0015). It holds 19 reactions.
The model file names no subsystems; reactions are grouped by the subsystem or pathway that their identifiers have in BiGG, VMH, KEGG or MetaCyc, so a group may be only a fragment of its pathway.

1. sn-Glycero-3-phosphocholine glycerophosphohydrolase (rxn00758), EC 3.1.4.2, 3.1.4.46
   H2O + Glycerophosphocholine → Glycerol-3-phosphate + Choline  (cytosol)

2. sn-Glycerol-3-phosphate:(acceptor) 2-oxidoreductase (rxn00616), EC 1.1.99.5
   FAD + Glycerol-3-phosphate ⇌ Glycerone-phosphate + FADH2  (cytosol)

3. sn-Glycerol-3-phosphate:NAD+ 2-oxidoreductase (rxn00611), EC 1.1.1.8, 1.1.1.94, 1.1.1.261
   NADH + H+ + Glycerone-phosphate → NAD + Glycerol-3-phosphate  (cytosol)

4. CTP:sn-glycerol-3-phosphate cytidylyltransferase (rxn00621), EC 2.7.7.39
   CTP + Glycerol-3-phosphate ⇌ PPi + CDPglycerol  (cytosol)

5. CDPdiacylglycerol:sn-glycerol-3-phosphate 3-phosphatidyltransferase (rxn06045), EC 2.7.8.5
   Glycerol-3-phosphate + CDP-diacylglycerol → CMP + Phosphatidylglycerophosphate  (cytosol)

6. Phosphatidylglycerophosphate phosphohydrolase (rxn06080), EC 3.1.3.27
   H2O + Phosphatidylglycerophosphate → Phosphate + H+ + Phosphatidylglycerol  (cytosol)

7. Phosphatidylglycerol cholinephosphohydrolase (rxn06079), EC 3.1.4.3
   H2O + Phosphatidylglycerol → Glycerol-3-phosphate + 1,2-Diacyl-sn-glycerol  (cytosol)

8. cardiolipin synthase (rxn07267), EC 2.7.8.-
   2 Phosphatidylglycerol ⇌ Glycerol + Cardiolipin  (cytosol)

9. sn-Glycerol-3-phosphate:NADP+ 2-oxidoreductase (rxn00612), EC 1.1.1.261, 1.1.1.94
   NADPH + H+ + Glycerone-phosphate → NADP + Glycerol-3-phosphate  (cytosol)

10. sn-Glycero-3-phosphoethanolamine glycerophosphohydrolase (rxn01073), EC 3.1.4.2, 3.1.4.46
   H2O + Glycerophosphoethanolamine → Glycerol-3-phosphate + Aminoethanol  (cytosol)

11. Ethanolamine ammonia-lyase (rxn00539), EC 4.3.1.7
   Aminoethanol → NH3 + Acetaldehyde  (cytosol)

12. ATP:ethanolamine O-phosphotransferase (rxn01071), EC 2.7.1.82
   ATP + Aminoethanol → ADP + Phosphoethanolamine  (cytosol)

13. S-Adenosyl-L-methionine:ethanolamine-phosphate N-methyltransferase (rxn01478), EC 2.1.1.103
   S-Adenosyl-L-methionine + Phosphoethanolamine → S-Adenosyl-homocysteine + H+ + N-Methylethanolamine phosphate  (cytosol)

14. S-Adenosyl-L-methionine:phosphodimethylethanolamine (rxn04682), EC 2.1.1.103
   S-Adenosyl-homocysteine + H+ + Phosphocholine → S-Adenosyl-L-methionine + Phosphodimethylethanolamine  (cytosol)

15. S-Adenosyl-L-methionine:methylethanolamine phosphate (rxn04681), EC 2.1.1.103
   S-Adenosyl-L-methionine + N-Methylethanolamine phosphate → S-Adenosyl-homocysteine + H+ + Phosphodimethylethanolamine  (cytosol)

16. Phosphatidylcholine cholinephosphohydrolase (rxn05964), EC 3.1.4.3
   H2O + Lecithin → Phosphocholine + 1,2-Diacyl-sn-glycerol  (cytosol)

17. CTP:choline-phosphate cytidylyltransferase (rxn01380), EC 2.7.7.15
   CTP + Phosphocholine ⇌ PPi + CDPcholine  (cytosol)

18. CTP:phosphatidate cytidyltransferase (rxn06043), EC 2.7.7.41
   CTP + 1,2-diacyl-sn-glycerol 3-phosphate ⇌ PPi + CDP-diacylglycerol  (cytosol)

19. Phosphatidylethanolamine cholinephosphohydrolase (rxn06087), EC 3.1.4.3
   H2O + H+ + Phosphatidylethanolamine → Phosphoethanolamine + 1,2-Diacyl-sn-glycerol  (cytosol)